pyridoxal 5'-phosphate biosynthesis I in Ectocarpus
Subsystem of fwgem Ectocarpus sp6 SP, a genome-scale metabolic model of Ectocarpus. It holds 3 reactions and 9 genes.

1. 1-Deoxy-D-xylulose-5-phosphate pyruvate-lyase (carboxylating)
   H+ + pyruvate + D-glyceraldehyde 3-phosphate → 1-deoxy-D-xylulose 5-phosphate + CO2  (cytosol)
   Genes: (Ecto_sp6_S_contig10_638_1) or (Ecto_sp6_S_contig90_18339_1)

2. Pyridoxine 5-phosphate:oxygen oxidoreductase (deaminating)
   dioxygen + pyridoxine 5'-phosphate → hydrogen peroxide + pyridoxal 5'-phosphate  (cytosol)
   Genes: (Ecto_sp6_S_contig61_14929_1) or (Ecto_sp6_S_contig21_6628_1) or (Ecto_sp6_S_contig97_18730_1) or (Ecto_sp6_S_contig118_1876_1) or (Ecto_sp6_S_contig41_11983_1) or (Ecto_sp6_S_contig41_11983_1 and Ecto_sp6_S_contig61_14929_1)

3. 3-O-phospho-L-serine:2-oxoglutarate aminotransferase
   4-phosphooxy-L-threonine + 2-oxoglutarate ⇌ (3R)-3-hydroxy-2-oxo-4 phosphooxybutanoate + L-glutamate  (cytosol)
   Genes: (Ecto_sp6_S_contig1_76_1) or (Ecto_sp6_S_contig92_18419_1)

Genes: Ecto_sp6_S_contig10_638_1, Ecto_sp6_S_contig90_18339_1, Ecto_sp6_S_contig61_14929_1, Ecto_sp6_S_contig21_6628_1, Ecto_sp6_S_contig97_18730_1, Ecto_sp6_S_contig118_1876_1, Ecto_sp6_S_contig41_11983_1, Ecto_sp6_S_contig1_76_1, Ecto_sp6_S_contig92_18419_1